One subsystem of KBase model GCF_000195275.1, a genome-scale metabolic model of Treponema succinifaciens DSM 2489: 10 reactions and 6 genes.
The model file names no subsystems; reactions are grouped by the subsystem or pathway that their identifiers have in BiGG, VMH, KEGG or MetaCyc, so a group may be only a fragment of its pathway.

- Phosphate + N-Ribosylnicotinamide <-> H+ + Nicotinamide + Ribose 1-phosphate in the cytosol. N-Ribosylnicotinamide:orthophosphate ribosyltransferase (EC 2.4.2.1), encoded by deoD [TRESU_RS09410].
- Phosphate + Nicotinate D-ribonucleoside <-> H+ + Niacin + Ribose 1-phosphate in the cytosol. Nicotinate D-ribonucleoside:orthophosphate ribosyltransferase (EC 2.4.2.1), encoded by deoD [TRESU_RS09410].
- PPi + Nicotinate ribonucleotide <-> PRPP + Niacin in the cytosol. Nicotinate D-ribonucleotide:diphosphate phosphoribosyltransferase (EC 2.4.2.11), encoded by TRESU_RS05280.
- H+ + PRPP + Quinolinate -> CO2 + PPi + Nicotinate ribonucleotide in the cytosol. Nicotinate-nucleotide:pyrophosphate phosphoribosyltransferase (carboxylating) (EC 2.4.2.19), no gene assigned.
- ATP + Nicotinate ribonucleotide <-> PPi + Deamido-NAD in the cytosol. ATP:nicotinamide-nucleotide adenylyltransferase (EC 2.7.7.1, 2.7.7.18), encoded by nadD [TRESU_RS04510].
- H2O + ATP + L-Glutamine + Deamido-NAD -> NAD + PPi + AMP + L-Glutamate + 2 H+ in the cytosol. Deamido-NAD+:L-glutamine amido-ligase (AMP-forming) (EC 6.3.5.1), encoded by TRESU_RS09170.
- ATP + NH3 + Deamido-NAD -> NAD + PPi + AMP + 2 H+ in the cytosol. deamido-NAD+:ammonia ligase (AMP-forming) (EC 6.3.1.5, 6.3.5.1), encoded by TRESU_RS09170.
- ATP + NAD <-> NADP + ADP + H+ in the cytosol. ATP:NAD+ 2'-phosphotransferase (EC 2.7.1.23), encoded by TRESU_RS09330.
- O2 + L-Aspartate -> H2O2 + H+ + Iminoaspartate in the cytosol. L-aspartate:oxygen oxidoreductase (EC 1.4.3.16), encoded by TRESU_RS06770.
- Glycerone-phosphate + Iminoaspartate -> 2 H2O + Phosphate + Quinolinate in the cytosol. glycerone phosphate:iminosuccinate alkyltransferase (cyclizing) (EC 2.5.1.72), no gene assigned.

Genes: TRESU_RS09170, nadD, deoD, TRESU_RS05280, TRESU_RS09330, TRESU_RS06770

Subsystem: Nicotinate and nicotinamide metabolism